One subsystem of RA7 (SystemsBioinformatics/pub-data), a genome-scale metabolic model of Pseudomonas putida KT2440: 4 reactions and 6 genes.

1. 2,3-bisphosphoglycerate-independent phosphoglycerate mutase;cofactor-independent phosphoglycerate mutase;2,3-bisphosphoglycerate-dependent phosphoglycerate mutase, EC 5.4.2.12
   2-phospho-D-glycerate <=> 3-phospho-D-glycerate  (system)
   Genes: PP_5056

2. enolase;phosphoglycerate enolase;phosphopyruvate hydratase, EC 4.2.1.11
   2-phospho-D-glycerate <=> phosphoenolpyruvate + H2O  (system)
   Genes: PP_1612

3. pyruvate kinase, EC 2.7.1.40
   ADP + phosphoenolpyruvate + H+ => ATP + pyruvate  (system)
   Genes: PP_1362 or PP_4301

4. pyruvate dehydrogenase
   CoA + NAD+ + pyruvate => acetyl-CoA + CO2 + NADH  (system)
   Genes: PP_0339 or PP_4187

Subsystem: photosynthetic 3-hydroxybutanoate biosynthesis (engineered)